Lactobacillus rhamnosus ATCC 8530 (Tjmoutinho/Lactobacillus): Fructose and mannose metabolism
Organism: Lacticaseibacillus rhamnosus ATCC 8530
9 reactions and 17 genes.
The model file names no subsystems; reactions are grouped by the subsystem or pathway that their identifiers have in BiGG, VMH, KEGG or MetaCyc, so a group may be only a fragment of its pathway.

- NADPH + H+ + L-Sorbose 1P <=> NADP + Sorbitol 6-phosphate in the cytosol. rxn02313 (EC 1.1.1.-), encoded by 1088720_._3_._peg_._405.
- ATP + L-Fucose <=> ADP + H+ + L-Fucose 1-phosphate in the cytosol. ATP:6-deoxy-L-galactose 1-phosphotransferase (EC 2.7.1.52), encoded by 1088720_._3_._peg_._1290.
- ATP + D-Fructose <=> ADP + H+ + D-fructose-1-phosphate in the cytosol. ATP:D-fructose 1-phosphotransferase (EC 2.7.1.3), encoded by 1088720_._3_._peg_._1883.
- ATP + D-fructose-1-phosphate <=> ADP + H+ + D-fructose-1,6-bisphosphate in the cytosol. ATP:D-fructose-1-phosphate 6-phosphotransferase (EC 2.7.1.56), encoded by ((1088720_._3_._peg_._2659 or 1088720_._3_._peg_._643) and 1088720_._3_._peg_._1290) or 1088720_._3_._peg_._630.
- D-fructose-1-phosphate <=> Glycerone-phosphate + D-Glyceraldehyde in the cytosol. D-Fructose 1-phosphate D-glyceraldehyde-3-phosphate-lyase (EC 4.1.2.13), encoded by 1088720_._3_._peg_._186 or 1088720_._3_._peg_._412 or 1088720_._3_._peg_._449 or 1088720_._3_._peg_._519.
- L-Rhamnulose 1-phosphate <=> Glycerone-phosphate + L-Lactaldehyde in the cytosol. L-Rhamnulose-1-phosphate lactaldehyde-lyase (EC 4.1.2.19), encoded by (1088720_._3_._peg_._1898 or 1088720_._3_._peg_._2678) or 1088720_._3_._peg_._199.
- L-Rhamnose <=> L-Rhamnulose in the cytosol. L-Rhamnose ketol-isomerase (EC 5.3.1.14), encoded by 1088720_._3_._peg_._2679 or 1088720_._3_._peg_._2679.
- ATP + L-Rhamnulose <=> ADP + H+ + L-Rhamnulose 1-phosphate in the cytosol. ATP:L-rhamnulose 1-phosphotransferase (EC 2.7.1.5), encoded by 1088720_._3_._peg_._2681 or 1088720_._3_._peg_._398.
- D-mannose-6-phosphate <=> D-Mannose1-phosphate in the cytosol. D-Mannose 6-phosphate 1,6-phosphomutase (EC 5.4.2.8), encoded by 1088720_._3_._peg_._890.

Genes: 1088720_._3_._peg_._2659, 1088720_._3_._peg_._643, 1088720_._3_._peg_._1290, 1088720_._3_._peg_._630, 1088720_._3_._peg_._2681, 1088720_._3_._peg_._398, 1088720_._3_._peg_._405, 1088720_._3_._peg_._1883, 1088720_._3_._peg_._186, 1088720_._3_._peg_._412, 1088720_._3_._peg_._449, 1088720_._3_._peg_._519, 1088720_._3_._peg_._2679, 1088720_._3_._peg_._1898, 1088720_._3_._peg_._2678, 1088720_._3_._peg_._199, 1088720_._3_._peg_._890